# Butanoate metabolism - Pseudomonas sp. NS1(2017)
KEGG pathway psns00650
Organism: Pseudomonas sp. NS1(2017) (Prokaryotes > Bacteria > other Gammaproteobacteria > Pseudomonas)
Projected from a reference pathway through KEGG orthologs, so not all of it need apply to this organism.
Only part of this genome's gene assignments is listed here.
Class: Metabolism > Carbohydrate metabolism

GABA (gamma-Aminobutyrate) shunt (module M00027, partly present)
1. L-Glutamate => 4-Aminobutanoate. Reaction R00261.
2. 4-Aminobutanoate <=> Succinate semialdehyde. 4-Aminobutanoate + 2-Oxoglutarate <=> Succinate semialdehyde + L-Glutamate (R01648, EC 2.6.1.19). Catalysed by 4-aminobutyrate aminotransferase / (S)-3-amino-2-methylpropionate transaminase / 5-aminovalerate transaminase: CI807_12595, gabT (CI807_18570); 5-aminovalerate/4-aminobutyrate aminotransferase: CI807_07500.
3. Succinate semialdehyde => Succinate. Succinate semialdehyde + NAD+ + H2O <=> Succinate + NADH + H+ (R00713, EC 1.2.1.16, 1.2.1.24). Catalysed by succinate-semialdehyde dehydrogenase / glutarate-semialdehyde dehydrogenase: CI807_07495, gabD (CI807_18545), gabD (CI807_20720), gabD (CI807_21540), CI807_22225; succinate-semialdehyde dehydrogenase: CI807_27175. Alternatively: Succinate semialdehyde + NADP+ + H2O <=> Succinate + NADPH + H+ (R00714, EC 1.2.1.16, 1.2.1.79). Catalysed by succinate-semialdehyde dehydrogenase / glutarate-semialdehyde dehydrogenase: CI807_07495, gabD, CI807_22225; succinate-semialdehyde dehydrogenase: CI807_27175.

Ketone body biosynthesis, acetyl-CoA => acetoacetate/3-hydroxybutyrate/acetone (module M00088, partly present)
1. Acetyl-CoA <=> Acetoacetyl-CoA. 2 Acetyl-CoA <=> CoA + Acetoacetyl-CoA (R00238, EC 2.3.1.9). Catalysed by acetyl-CoA C-acetyltransferase: CI807_09990, CI807_22550, CI807_24040, CI807_26545, CI807_29520.
2. Acetoacetyl-CoA + Acetyl-CoA => (S)-3-Hydroxy-3-methylglutaryl-CoA. Reaction R01978.
3. (S)-3-Hydroxy-3-methylglutaryl-CoA => Acetoacetate + Acetyl-CoA. (S)-3-Hydroxy-3-methylglutaryl-CoA <=> Acetyl-CoA + Acetoacetate (R01360, EC 4.1.3.4). Catalysed by hydroxymethylglutaryl-CoA lyase: CI807_13970, CI807_24940, CI807_25775.
4. Acetoacetate <=> (R)-3-Hydroxybutanoate. (R)-3-Hydroxybutanoate + NAD+ <=> Acetoacetate + NADH + H+ (R01361, EC 1.1.1.30). Catalysed by 3-hydroxybutyrate dehydrogenase: CI807_24565.
5. From the product of step 3: Acetoacetate => Acetone. Reaction R01366.

Further reactions
Acetoacetate <=> Acetoacetyl-CoA. Succinyl-CoA + Acetoacetate <=> Succinate + Acetoacetyl-CoA (R00410, EC 2.8.3.5). Catalysed by 3-oxoacid CoA-transferase subunit A: CI807_26535; 3-oxoacid CoA-transferase subunit B: CI807_26540.
Acetoacetate => Acetoacetyl-CoA. ATP + Acetoacetate + CoA <=> AMP + Diphosphate + Acetoacetyl-CoA (R01357, EC 6.2.1.16). Catalysed by acetoacetyl-CoA synthetase: CI807_24570.
Succinate <=> Fumarate. Quinone + Succinate <=> Hydroquinone + Fumarate (R02164, EC 1.3.5.1). Catalysed by succinate dehydrogenase flavoprotein subunit: CI807_16090; succinate dehydrogenase iron-sulfur subunit: sdhB (CI807_16095); succinate dehydrogenase cytochrome b subunit: sdhC (CI807_16080); succinate dehydrogenase membrane anchor subunit: sdhD (CI807_16085).
Pyruvate => (S)-2-Acetolactate. (S)-2-Acetolactate + CO2 <=> 2 Pyruvate (R00226, EC 2.2.1.6). Catalysed by acetolactate synthase I/II/III large subunit: ilvB (CI807_01670), CI807_14380; acetolactate synthase I/III small subunit: CI807_01665.
Butanal => Butanoyl-CoA. Butanal + CoA + NAD+ <=> Butanoyl-CoA + NADH + H+ (R01172, EC 1.2.1.10). Catalysed by acetaldehyde dehydrogenase: CI807_01145.
Butanoyl-CoA => Crotonoyl-CoA. Butanoyl-CoA + FAD <=> FADH2 + Crotonoyl-CoA (R01175, EC 1.3.8.1). Catalysed by butyryl-CoA dehydrogenase: CI807_22545.
Crotonoyl-CoA => Butanoyl-CoA. Butanoyl-CoA + NAD+ <=> Crotonoyl-CoA + NADH + H+ (R01171, EC 1.3.1.44). Catalysed by enoyl-[acyl-carrier protein] reductase / trans-2-enoyl-CoA reductase (NAD+): CI807_15150.
Crotonoyl-CoA <=> (S)-3-Hydroxybutanoyl-CoA. (S)-3-Hydroxybutanoyl-CoA <=> Crotonoyl-CoA + H2O (R03026, EC 4.2.1.17). Catalysed by enoyl-CoA hydratase: CI807_22540, CI807_27595; 3-hydroxyacyl-CoA dehydrogenase / enoyl-CoA hydratase / 3-hydroxybutyryl-CoA epimerase: CI807_29515; 3-hydroxyacyl-CoA dehydrogenase / enoyl-CoA hydratase / 3-hydroxybutyryl-CoA epimerase / enoyl-CoA isomerase: fadB (CI807_14630).
(S)-3-Hydroxybutanoyl-CoA <=> Acetoacetyl-CoA. (S)-3-Hydroxybutanoyl-CoA + NAD+ <=> Acetoacetyl-CoA + NADH + H+ (R01975, EC 1.1.1.35). Catalysed by 3-hydroxyacyl-CoA dehydrogenase / enoyl-CoA hydratase / 3-hydroxybutyryl-CoA epimerase: CI807_29515; 3-hydroxyacyl-CoA dehydrogenase / enoyl-CoA hydratase / 3-hydroxybutyryl-CoA epimerase / enoyl-CoA isomerase: fadB.
(S)-3-Hydroxybutanoyl-CoA <=> Acetoacetyl-CoA. (S)-3-Hydroxybutanoyl-CoA + NADP+ <=> Acetoacetyl-CoA + NADPH + H+ (R01976, EC 1.1.1.157). Catalysed by 3-hydroxybutyryl-CoA dehydrogenase: CI807_27590.
(S)-3-Hydroxybutanoyl-CoA <=> (R)-3-Hydroxybutanoyl-CoA (R03276, EC 5.1.2.3). Catalysed by 3-hydroxyacyl-CoA dehydrogenase / enoyl-CoA hydratase / 3-hydroxybutyryl-CoA epimerase: CI807_29515; 3-hydroxyacyl-CoA dehydrogenase / enoyl-CoA hydratase / 3-hydroxybutyryl-CoA epimerase / enoyl-CoA isomerase: fadB.
(R)-3-Hydroxybutanoyl-CoA <=> Crotonoyl-CoA. (R)-3-Hydroxybutanoyl-CoA <=> Crotonoyl-CoA + H2O (R03027, EC 4.2.1.55). Catalysed by 3-hydroxybutyryl-CoA dehydratase: CI807_30440.
(R)-3-Hydroxybutanoyl-CoA <=> Poly-beta-hydroxybutyrate. n (R)-3-Hydroxybutanoyl-CoA <=> Poly-beta-hydroxybutyrate + n CoA (R04254, EC 2.3.1.304). Catalysed by poly[(R)-3-hydroxyalkanoate] polymerase subunit PhaC: CI807_08665, CI807_08680.
Maleic acid <=> Fumarate (R01087, EC 5.2.1.1). Catalysed by maleate isomerase: CI807_21110.
2-Hydroxyglutarate <=> 2-Hydroxyglutaryl-CoA. Acetyl-CoA + 2-Hydroxyglutarate <=> Acetate + 2-Hydroxyglutaryl-CoA (R04000, EC 2.8.3.12). Catalysed by glutaconate CoA-transferase, subunit A: CI807_13710; glutaconate CoA-transferase, subunit B: CI807_13715.
Succinyl-CoA <=> Succinate. Succinyl-CoA + Acetate <=> Acetyl-CoA + Succinate (R10343, EC 2.8.3.18). Catalysed by succinyl-CoA:acetate CoA-transferase: CI807_07000.
